One subsystem of MD3 (SystemsBioinformatics/pub-data), a genome-scale metabolic model of an organism or community that the file does not name: 9 reactions and 14 genes.

- S-Adenosyl-L-homocysteine + H2O ⇌ Adenosine + L-Homocysteine in the cytosol. Adenosylhomocysteinase (EC 3.3.1.1), encoded by BP3068.
- 5-Methyltetrahydrofolate + L-Homocysteine → H+ + L-Methionine + 5,6,7,8-Tetrahydrofolate in the cytosol. Methionine synthase (EC 2.1.1.13), encoded by BP2543 or BP3594.
- ATP + H2O + L-Methionine → S-Adenosyl-L-methionine + Phosphate + Diphosphate in the cytosol. Methionine adenosyltransferase (EC 2.5.1.6), encoded by BP3071.
- H2O + L-Methionine → 2-Oxobutanoate + Methanethiol + Ammonium in the cytosol. Methionine g lyase (EC 4.4.1.11), encoded by BP3528.
- Acetyl-CoA + L-Methionine ⇌ N-Acetylmethionine + CoA + H+ in the cytosol. L-amino acid N-acyltransferase, encoded by BP2495.
- L-Cystathionine + H2O → L-Homocysteine + Ammonium + Pyruvate in the cytosol. Cystathionine b-lyase (EC 4.4.1.8), encoded by BP0815.
- Acetyl-CoA + L-Homoserine ⇌ O Acetyl L homoserine + CoA in the cytosol. Homoserine O trans acetylase (EC 2.3.1.31), encoded by BP0047 and BP0048.
- L-Methionine Sulfoxide + Reduced thioredoxin → H2O + L-Methionine + Oxidized thioredoxin in the cytosol. L-methionine-S-oxide reductase (EC 1.8.4.11, 1.8.4.13, 1.8.4.14), encoded by (BP1713 and BP0675) or (BP0675 and BP1263) or BP1713 or BP1263.
- L-methionine-R-sulfoxide + Reduced thioredoxin → H2O + L-Methionine + Oxidized thioredoxin in the cytosol. L-methionine-R-sulfoxide reductase (EC 1.8.4.11, 1.8.4.13, 1.8.4.14), encoded by (BP1713 and BP3564) or (BP1263 and BP3686) or (BP1713 and BP3686) or (BP3564 and BP1263).

Genes: BP3068, BP0815, BP0047, BP0048, BP3071, BP3528, BP2495, BP2543, BP3594, BP1713, BP0675, BP1263, BP3564, BP3686

Subsystem: Methionine Metabolism